iCN718 strain model 470.2674: Tyrosine metabolism
Organism: Acinetobacter baumannii strain 470.2674
17 reactions and 38 genes.

- 5-Carboxymethyl-2-hydroxymuconate -> 5-Carboxy-2-oxohept-3-enedioate in the cytosol. 5 carboxymethyl 2 hydroxymuconate delta isomerase (EC 5.3.3.10), encoded by ABAYE1465.
- 4 Maleylacetoacetate C8H6O6 -> 4 Fumarylacetoacetate C8H6O6 in the cytosol. Maleylacetoacetate isomerase (EC 5.2.1.2), encoded by ABAYE0067.
- 4 Fumarylacetoacetate C8H6O6 + H2O <-> Acetoacetate + Fumarate + H+ in the cytosol. Fumarylacetoacetase (EC 3.7.1.2), encoded by ABAYE0068.
- 3,4-Dihydroxymandelaldehyde + H+ + NADH <-> 3,4-Dihydroxyphenylethyleneglycol + NAD+ in the cytosol. 3,4-Dihydroxyphenylethyleneglycol NAD+ oxidoreductase (EC 1.1.1.1), encoded by ABAYE0763 or ABAYE1463 or ABAYE1522 or ABAYE1861 or p2ABAYE0004 or p3ABAYE0020 or p3ABAYE0024.
- 2-Oxoglutarate + L-Tyrosine <-> 3-(4-Hydroxyphenyl)pyruvate + L-Glutamate in the cytosol. Tyrosine transaminase (EC 2.6.1.1, 2.6.1.5, 2.6.1.57), encoded by ABAYE3130 or ABAYE3795 or ABAYE0951.
- 3-(4-Hydroxyphenyl)pyruvate + O2 -> CO2 + Homogentisate in the cytosol. 4 Hydroxyphenylpyruvateoxygen oxidoreductase (EC 1.13.11.27), encoded by ABAYE0064.
- Homogentisate + NADPH + O2 <-> CO2 + Genald + NADP+ in the cytosol. HGENT, no gene assigned.
- NADH + O2 + Tyramine <-> Dopamine + NAD+ in the cytosol. FBFM2, encoded by ABAYE0129 or ABAYE0435 or ABAYE2606 or ABAYE2614.
- Dopamine + O2 <-> 3,4-Dihydroxyphenylacetaldehyde + Hydrogen peroxide + Ammonium in the cytosol. CAOPT3, encoded by tynA.
- 2-L-Carboxy-2,3-dihydroindole-5,6-quinone + H+ <-> CO2 + Dopamine in the cytosol. DPCHR, encoded by ABAYE1027.
- CO2 + Dopamine <-> Dhi562 in the cytosol. DHI56, no gene assigned.
- 4-Hydroxyphenylacetaldehyde + NADPH + O2 <-> S)-4-Hydroxymandelonitrile + NADP+ in the cytosol. FBFM3, encoded by ABAYE0129 or ABAYE0435 or ABAYE2606 or ABAYE2614.
- H2O + H+ + 3-hydroxyphenylacetate + NADH + O2 <-> 3-4-Dihydroxyphenylacetate + NAD+ in the cytosol. FLAVO2, encoded by ABAYE3078.
- 4-Hydroxyphenylacetate + H+ + NADH + O2 <-> 3-4-Dihydroxyphenylacetate + H2O + NAD+ in the cytosol. 4 hydroxyphenylacetate 3 monooxygenase nadh (EC 1.14.14.9), encoded by ABAYE3078.
- O2 + Tyramine <-> 4-Hydroxyphenylacetate + Hydrogen peroxide + Ammonium in the cytosol. CAOPT2, encoded by tynA.
- N-methyltyraminium + S-Adenosyl-L-methionine <-> Hordenine + S-Adenosyl-L-homocysteine in the cytosol. OMP, encoded by ABAYE0624 or ABAYE2481 or ABAYE2566 or ABAYE2771 or ABAYE2871.
- Glycine + 4 Hydroxyphenylacetyl CoA C29H42N7O18P3S <-> CoA + 4-Hydroxyphenylacetylglycine in the cytosol. BKCT, encoded by ABAYE0497 or ABAYE0625 or ABAYE1513 or ABAYE1675 or ABAYE1715 or ABAYE2153 or ABAYE2367 or ABAYE2457 or ABAYE2483 or ABAYE3572 or ABAYE3588 or ABAYE3697.

Genes: ABAYE1465, ABAYE0067, ABAYE0763, ABAYE1463, ABAYE1522, ABAYE1861, p2ABAYE0004, p3ABAYE0020, p3ABAYE0024, ABAYE3078, ABAYE3130, ABAYE3795, ABAYE0951, ABAYE0068, ABAYE0064, ABAYE0129, ABAYE0435, ABAYE2606, ABAYE2614, tynA, ABAYE0624, ABAYE2481, ABAYE2566, ABAYE2771, ABAYE2871, ABAYE0497, ABAYE0625, ABAYE1513, ABAYE1675, ABAYE1715, ABAYE2153, ABAYE2367, ABAYE2457, ABAYE2483, ABAYE3572, ABAYE3588, ABAYE3697, ABAYE1027